One subsystem of AGORA2 Escherichia coli DEC12B, a genome-scale metabolic model of Escherichia coli DEC12B, version 2.01: 21 reactions and 20 genes.

1. acetyl-CoA C-acyltransferase (butanoyl-CoA) (r), EC 2.3.1.16
   Acetyl-CoA + Butanoyl-CoA ⇌ 3-Oxohexanoyl-CoA + CoA  (cytosol)
   Genes: (WP_000531954.1 or BD23_RS04340 or WP_000438743.1 or BD23_RS11165) or (WP_000656036.1 or BD23_RS11165 or BD23_RS08265 or BD23_RS04340)

2. acetyl-CoA C-acyltransferase (hexanoyl-CoA) (r), EC 2.3.1.16
   Acetyl-CoA + Hexanoyl-CoA (n-C6:0CoA) ⇌ 3-Oxooctanoyl-CoA + CoA  (cytosol)
   Genes: BD23_RS11165 or WP_000438743.1 or BD23_RS04340 or WP_000531954.1

3. acetyl-CoA C-acyltransferase (octanoyl-CoA) (r), EC 2.3.1.16
   Acetyl-CoA + Octanoyl-CoA (n-C8:0CoA) ⇌ 3-Oxodecanoyl-CoA + CoA  (cytosol)
   Genes: BD23_RS11165 or WP_000438743.1 or BD23_RS04340 or WP_000531954.1

4. acetyl-CoA C-acyltransferase (decanoyl-CoA) (r), EC 2.3.1.16
   Acetyl-CoA + Decanoyl-CoA (n-C10:0CoA) ⇌ 3-Oxododecanoyl-CoA + CoA  (cytosol)
   Genes: BD23_RS11165 or BD23_RS04340 or WP_000438743.1 or WP_000531954.1

5. acetyl-CoA C-acyltransferase (dodecanoyl-CoA) (r), EC 2.3.1.16
   Acetyl-CoA + Dodecanoyl-CoA (n-C12:0CoA) ⇌ 3-Oxotetradecanoyl-CoA + CoA  (cytosol)
   Genes: BD23_RS11165 or WP_000438743.1 or BD23_RS04340 or WP_000531954.1

6. acetyl-CoA C-acyltransferase (tetradecanoyl-CoA) (r), EC 2.3.1.16
   Acetyl-CoA + Tetradecanoyl-CoA (n-C14:0CoA) ⇌ 3-oxopalmitoyl-CoA(4-) + CoA  (cytosol)
   Genes: WP_000531954.1 or BD23_RS04340 or WP_000438743.1 or BD23_RS11165

7. O-Acylcarnitine acylhydrolase
   H2O + O-Acylcarnitine ⇌ R total + L-Carnitine + H+  (cytosol)
   Genes: WP_000815418.1 or BD23_RS20870

8. crotonobetainyl-CoA: carnitine CoA transferase, EC 2.8.3.21
   L-Carnitine + crotonobetainyl-CoA ⇌ L-Carnitinyl-CoA + crotonobetaine  (cytosol)
   Genes: BD23_RS24535

9. Butyrobetainyl-CoA conversion to crotonobetainyl-CoA
   gamma-butyrobetainyl-CoA + NAD+ ⇌ crotonobetainyl-CoA + H+ + NADH  (cytosol)

10. Acylcoa Hydrolase, Cis, Cis-11, 14-Eicosadienoyl Coenzyme A
   cis,cis-11,14-eicosadienoyl-CoA + H2O → CoA + Cis,Cis-11,14-Eicosadienoic Acid + H+  (cytosol)
   Genes: BD23_RS23065 or BD23_RS12040

11. (13Z,16Z)-Docosadi-13,16-enoyl-CoA hydrolase
   (13Z,16Z)-Docosadi-13,16-enoyl-CoA + H2O ⇌ CoA + 13,16-Docosadienoic acid + 2 H+  (cytosol)
   Genes: BD23_RS12040 or BD23_RS23065

12. fatty-acyl-ACP hydrolase, EC 3.1.2.21
   H2O + Octanoyl-ACP (n-C8:0ACP) → acyl carrier protein + H+ + octanoate (n-C8:0)  (cytosol)
   Genes: BD23_RS12040 or BD23_RS23065

13. Acetyl Coenzyme A Acp Transacylase, EC 2.3.1.38
   acyl carrier protein + Acetyl-CoA ⇌ Acetyl-ACP + CoA  (cytosol)
   Genes: BD23_RS18520 and BD23_RS18500

14. fatty-acyl-ACP hydrolase
   Decanoyl-ACP (n-C10:0ACP) + H2O ⇌ acyl carrier protein + caprate + H+  (cytosol)
   Genes: BD23_RS12040 or BD23_RS23065

15. Malonyl Coenzyme A-Acp Transacylase, EC 2.3.1.85
   acyl carrier protein + Malonyl-CoA ⇌ CoA + Malonyl-[acyl-carrier protein]  (cytosol)
   Genes: BD23_RS18515

16. (3S)-3-Hydroxyacyl-CoA:NAD+ oxidoreductase
   (S)-3-Hydroxyacyl-CoA + NAD+ ⇌ 3-Oxoacyl-CoA + H+ + NADH  (cytosol)
   Genes: BD23_RS04345 or BD23_RS11170

17. Palmitoyl Coenzyme A Hydrolase, EC 3.1.2.2
   clupanodonyl CoA + H2O → clupanodonic acid + CoA + H+  (cytosol)
   Genes: BD23_RS23065 or BD23_RS12040

18. Palmitoyl Coenzyme A Hydrolase, EC 3.1.2.2
   11Z,14Z,17Z-Eicosatrienoyl Coenzyme A + H2O → 11,14,17-Eicosatrienoic acid + CoA + H+  (cytosol)
   Genes: BD23_RS23065 or BD23_RS12040

19. Palmitoyl Coenzyme A Hydrolase, EC 3.1.2.2
   adrenyl coenzyme A + H2O → adrenic acid + CoA + H+  (cytosol)
   Genes: BD23_RS23065 or BD23_RS12040

20. Palmitoyl-CoA:retinol O-acyltransferase
   O2 + Palmitoyl-CoA (n-C16:0CoA) + All-trans-Retinol → Retinyl Palmitate + CoA + H2O  (cytosol)
   Genes: BD23_RS11390 or WP_000582985.1 or WP_000086722.1

21. (5-Glutamyl)-Peptide:Amino-Acid 5-Glutamyltransferase Arachidonic Acid Metabolism, EC 3.4.19.14
   H2O + leukotriene C4(2-) ⇌ L-glutamate + Leukotriene D4  (cytosol)
   Genes: WP_000513775.1

Genes: WP_000531954.1, BD23_RS04340, WP_000438743.1, BD23_RS11165, WP_000656036.1, BD23_RS08265, WP_000815418.1, BD23_RS20870, BD23_RS18520, BD23_RS18500, BD23_RS23065, BD23_RS12040, BD23_RS24535, BD23_RS04345, BD23_RS11170, BD23_RS18515, BD23_RS11390, WP_000582985.1, WP_000086722.1, WP_000513775.1

Subsystem: Fatty acid oxidation